Cholesterol metabolism in Streptococcus mutans GS 5
Subsystem of AGORA2 Streptococcus mutans GS 5, a genome-scale metabolic model of Streptococcus mutans GS 5, version 2.01. It holds 4 reactions and 3 genes.

reaction | equation | compartment | EC | gene rule | PMID
Dimethylallyltranstransferase | Dimethylallyl diphosphate + Isopentenyl diphosphate => Geranyl diphosphate + Diphosphate | cytosol | 2.5.1.1 | SMUGS5_RS02650 and unknown genes | -
Geranyltranstransferase | Geranyl diphosphate + Isopentenyl diphosphate => Farnesyl diphosphate + Diphosphate | cytosol | 2.5.1.10 | unknown genes and SMUGS5_RS02650) or SMUGS5_RS02650 | -
Farnesyltranstransferase (Trans, Trans, Cis-Geranylgeranyl Diphosphate-Generating) | Farnesyl diphosphate + Isopentenyl diphosphate => Diphosphate + trans,trans,cis-Geranylgeranyl diphosphate | cytosol | 2.5.1.- | SMUGS5_RS08140 | -
Squalene epoxidase (nad[c]) | proton + Nicotinamide adenine dinucleotide - reduced + O2 + squalene => (S)-2,3-epoxysqualene + Water + Nicotinamide adenine dinucleotide | cytosol | - | WP_002263434.1 | -